One subsystem of 1196159.3 (emmamglass/PATHGENN), a genome-scale metabolic model of Listeria monocytogenes serotype 4b str. 81-0558: 31 reactions and 70 genes.
The model file names no subsystems; reactions are grouped by the subsystem or pathway that their identifiers have in BiGG, VMH, KEGG or MetaCyc, so a group may be only a fragment of its pathway.
Identifiers like nmk:CHR53_03970 are KEGG genes, often of other species, which seem to stand in for this genome's matching genes.

1. ATP:alpha-D-glucose 6-phosphotransferase, EC 2.7.1.1, 2.7.1.2
   ATP + ALPHA-D-GLUCOSE <=> ADP + 6-O-phosphonato-alpha-D-glucopyranose + H+  (cytosol)
   Genes: nmk:CHR53_03970 or miu:ABE85_02535 or aqt:FN924_15425 or rdp:RD2015_3675 or cbe:Cbei_4565 or myl:C3E77_01360 or lch:Lcho_3330 or roc:HF520_01695 or lmf:LMOf2365_1356 or bce:BC0441 or ptx:ABW99_20025 or masw:AM586_23275 or bgl:bglu_1g08040 or lmot:LMOSLCC2540_0038

2. RXN-6182, EC 5.3.1.9
   6-O-phosphonato-alpha-D-glucopyranose <=> 6-O-phosphonato-beta-D-fructofuranose  (cytosol)
   Genes: lmf:LMOf2365_2338 or erd:G7062_03030

3. 6-phosphofructokinase, EC 2.7.1.11
   ATP + 6-O-phosphonato-beta-D-fructofuranose <=> 1,6-di-O-phosphonato-beta-D-fructofuranose + ADP + H+  (cytosol)
   Genes: lmo:lmo1571

4. 1,6-Diphosphofructose aldolase, EC 4.1.2.13
   1,6-di-O-phosphonato-beta-D-fructofuranose <=> Glycerone-phosphate + Glyceraldehyde3-phosphate  (cytosol)
   Genes: lmf:LMOf2365_2167 or lmf:LMOf2365_0379 or lmf:LMOf2365_2168

5. Triosephosphate Isomerase, EC 5.3.1.1
   Glyceraldehyde3-phosphate <=> Glycerone-phosphate  (cytosol)
   Genes: lmf:LMOf2365_0366 or lmf:LMOf2365_2430

6. 3-phosphoglyceraldehyde dehydrogenase, EC 1.2.1.12, 1.2.1.59
   NAD + Phosphate + Glyceraldehyde3-phosphate <=> NADH + H+ + 1,3-Bisphospho-D-glycerate  (cytosol)
   Genes: xyk:GT347_12830 or lmf:LMOf2365_2432

7. 3-PGK, EC 2.7.2.3
   3-Phosphoglycerate + ATP <=> 1,3-Bisphospho-D-glycerate + ADP  (cytosol)
   Genes: dsd:GD606_04755 or lmf:LMOf2365_2431

8. D-fructose 1,6-diphosphatase, EC 3.1.3.11
   H2O + 1,6-di-O-phosphonato-beta-D-fructofuranose <=> Phosphate + 6-O-phosphonato-beta-D-fructofuranose  (cytosol)
   Genes: lmf:LMOf2365_0847

9. Protein-N(pai)-phosphohistidine:sugar N(pai)-phosphotransferase, EC 2.7.1.69
   Protein N-pros-phosphohistidine + ALPHA-D-GLUCOSE <=> Protein histidine + 6-O-phosphonato-alpha-D-glucopyranose  (cytosol)
   Genes: lmn:LM5578_1099

10. Protein-N(pai)-phosphohistidine:sugar N(pai)-phosphotransferase, EC 2.7.1.69
   Salicin + Protein N-pros-phosphohistidine <=> Salicin-6P + Protein histidine  (cytosol)
   Genes: lmn:LM5578_1099

11. Salicin 6-phosphate glucohydrolase, EC 3.2.1.86
   Salicin-6P + H2O <=> Saligenin + beta-D-Glucose 6-phosphate  (cytosol)
   Genes: lmf:LMOf2365_0277 or lmf:LMOf2365_2761 or lmoe:BN418_0341 or lmf:LMOf2365_0291 or lmf:LMOf2365_0337 or lmf:LMOf2365_0603 or sof:NCTC11214_02786 or lmf:LMOf2365_0021 or lmo:lmo0536 or lmog:BN389_05590 or lmf:LMOf2365_2751 or lmf:LMOf2365_0939

12. Glucokinase, EC 2.7.1.1, 2.7.1.2
   beta-D-Glucose + ATP <=> beta-D-Glucose 6-phosphate + ADP + H+  (cytosol)
   Genes: nmk:CHR53_03970 or miu:ABE85_02535 or aqt:FN924_15425 or rdp:RD2015_3675 or cbe:Cbei_4565 or myl:C3E77_01360 or lch:Lcho_3330 or roc:HF520_01695 or lmf:LMOf2365_1356 or bce:BC0441 or ptx:ABW99_20025 or masw:AM586_23275 or bgl:bglu_1g08040 or lmot:LMOSLCC2540_0038

13. Arbutin 6-phosphate glucohydrolase, EC 3.2.1.86
   Arbutin-6P + H2O <=> Quinol + beta-D-Glucose 6-phosphate  (cytosol)
   Genes: lmf:LMOf2365_0277 or lmf:LMOf2365_2761 or lmoe:BN418_0341 or lmf:LMOf2365_0291 or lmf:LMOf2365_0337 or lmf:LMOf2365_0603 or sof:NCTC11214_02786 or lmf:LMOf2365_0021 or lmo:lmo0536 or lmog:BN389_05590 or lmf:LMOf2365_2751 or lmf:LMOf2365_0939

14. Glucose-6-Phosphate Isomerase, EC 5.1.3.15, 5.3.1.9
   D-glucose-6-phosphate <=> beta-D-Glucose 6-phosphate  (cytosol)
   Genes: lmf:LMOf2365_2338 or erd:G7062_03030

15. Glucose-6-Phosphate Isomerase, EC 5.3.1.9
   beta-D-Glucose 6-phosphate <=> D-fructose-6-phosphate  (cytosol)
   Genes: lmf:LMOf2365_2338 or erd:G7062_03030

16. Protein-N(pai)-phosphohistidine:sugar N(pai)-phosphotransferase, EC 2.7.1.69
   Ursin + Protein N-pros-phosphohistidine <=> Arbutin-6P + Protein histidine  (cytosol)
   Genes: lmn:LM5578_1099

17. Aldose 1-epimerase, EC 5.1.3.3
   D-Glucose <=> beta-D-Glucose  (cytosol)
   Genes: synp:Syn7502_02178 or lmc:Lm4b_02445

18. ALCOHOL-DEHYDROG-RXN, EC 1.1.1.1, 1.1.1.71
   Ethanol + NAD <=> NADH + H+ + Acetaldehyde  (cytosol)
   Genes: lmf:LMOf2365_1656 or reh:H16_B1699 or btw:BF38_4662

19. Itp:Oxaloacetate Carboxy-Lyase (Adding Itp; Phosphoenolpyruvate-Forming), EC 4.1.1.32
   ITP + Oxaloacetate => IDP + CO2 + Phosphoenolpyruvate  (cytosol)
   Genes: tbz:BK011_03200 or tbm:BK010_04020

20. 14-3-2-protein, EC 4.2.1.11
   2-Phospho-D-glycerate <=> Phosphoenolpyruvate + H2O  (cytosol)
   Genes: lmoq:LM6179_1817

21. Gtp:Oxaloacetate Carboxy-Lyase (Adding Gtp;Phosphoenolpyruvate-Forming), EC 4.1.1.32
   Oxaloacetate + GTP <=> CO2 + GDP + Phosphoenolpyruvate  (cytosol)
   Genes: tbz:BK011_03200 or tbm:BK010_04020

22. ATP:pyruvate 2-O-phosphotransferase, EC 2.7.1.40
   ADP + Phosphoenolpyruvate + H+ <=> ATP + Pyruvate  (cytosol)
   Genes: lmf:LMOf2365_1592

23. (S)-Lactate:NAD+ oxidoreductase, EC 1.1.1.27
   NAD + L-Lactate <=> NADH + Pyruvate + H+  (cytosol)
   Genes: tvu:AB849_006125 or lmf:LMOf2365_1553 or lmo:lmo0210 or lmf:LMOf2365_1691

24. pyruvate dehydrogenase E1 component alpha subunit, EC 1.2.4.1, 2.2.1.6, 4.1.1.1
   Pyruvate + TPP + H+ => 2-Hydroxyethyl-ThPP + CO2  (cytosol)
   Genes: lmf:LMOf2365_1073 or lmoq:LM6179_1372 or lmf:LMOf2365_2030 or lmo:lmo1985 or lmf:LMOf2365_2007

25. 2-(alpha-Hydroxyethyl)thiamine diphosphate:lipoamide, EC 1.2.4.1
   Lipoamide + 2-Hydroxyethyl-ThPP <=> TPP + S-Acetyldihydrolipoamide  (cytosol)
   Genes: lmf:LMOf2365_1073 or lmoq:LM6179_1372

26. DIHYDLIPACETRANS-RXN, EC 2.3.1.12
   Dihydrolipoamide + Acetyl-CoA <=> S-Acetyldihydrolipoamide + CoA  (cytosol)
   Genes: lmf:LMOf2365_1075 or ppan:ESD82_08245

27. pyruvate synthase, EC 1.2.7.-, 1.2.7.1
   CoA + Pyruvate + 2 Oxidizedferredoxin <=> CO2 + Acetyl-CoA + H+ + 2 Reducedferredoxin  (cytosol)
   Genes: lmf:LMOf2365_0846

28. 2-Phospho-D-glycerate 2,3-phosphomutase, EC 5.4.2.1, 5.4.2.11, 5.4.2.12
   3-Phosphoglycerate <=> 2-Phospho-D-glycerate  (cytosol)
   Genes: lmf:LMOf2365_2238 or strs:SSAL8618_05235 or lmf:LMOf2365_2429

29. Enzyme N6-(Dihydrolipoyl)Lysine:Nad+ Oxidoreductase; Dihydrolipoyl Dehydrogenase, EC 1.8.1.4
   Dihydrolipoamide-E + NAD <=> Enzyme N6-(lipoyl)lysine + NADH + H+  (cytosol)
   Genes: lmoe:BN418_1273 or lmf:LMOf2365_1388

30. Phosphoglucomutase, EC 5.4.2.2, 5.4.2.5
   Glucose-1-phosphate <=> D-glucose-6-phosphate  (cytosol)
   Genes: lmf:LMOf2365_2448 or salx:SALLE_v1c03860

31. Acetyl-Coa Synthetase, EC 6.2.1.1
   ATP + CoA + Acetate => PPi + AMP + Acetyl-CoA + H+  (cytosol)
   Genes: lmf:LMOf2365_2700 or llm:llmg_0627

Genes: nmk:CHR53_03970, miu:ABE85_02535, aqt:FN924_15425, rdp:RD2015_3675, cbe:Cbei_4565, myl:C3E77_01360, lch:Lcho_3330, roc:HF520_01695, lmf:LMOf2365_1356, bce:BC0441, ptx:ABW99_20025, masw:AM586_23275, bgl:bglu_1g08040, lmot:LMOSLCC2540_0038, lmf:LMOf2365_1075, ppan:ESD82_08245, lmoq:LM6179_1817, dsd:GD606_04755, lmf:LMOf2365_2431, synp:Syn7502_02178, lmc:Lm4b_02445, lmf:LMOf2365_1656, reh:H16_B1699, btw:BF38_4662, tbz:BK011_03200, tbm:BK010_04020, lmf:LMOf2365_0366, lmf:LMOf2365_2430, tvu:AB849_006125, lmf:LMOf2365_1553, lmo:lmo0210, lmf:LMOf2365_1691, lmo:lmo1571, lmf:LMOf2365_2238, strs:SSAL8618_05235, lmf:LMOf2365_2429, lmoe:BN418_1273, lmf:LMOf2365_1388, lmf:LMOf2365_2167, lmf:LMOf2365_0379, lmf:LMOf2365_2168, lmf:LMOf2365_0277, lmf:LMOf2365_2761, lmoe:BN418_0341, lmf:LMOf2365_0291, lmf:LMOf2365_0337, lmf:LMOf2365_0603, sof:NCTC11214_02786, lmf:LMOf2365_0021, lmo:lmo0536, lmog:BN389_05590, lmf:LMOf2365_2751, lmf:LMOf2365_0939, lmf:LMOf2365_2448, salx:SALLE_v1c03860, lmf:LMOf2365_1073, lmoq:LM6179_1372, lmf:LMOf2365_2030, lmo:lmo1985, lmf:LMOf2365_2007, lmf:LMOf2365_2338, erd:G7062_03030, lmf:LMOf2365_2700, llm:llmg_0627, xyk:GT347_12830, lmf:LMOf2365_2432, lmf:LMOf2365_0847, lmf:LMOf2365_0846, lmn:LM5578_1099, lmf:LMOf2365_1592

Subsystem: Glycolysis / Gluconeogenesis